Cardiolipin Biosynthesis CL(14:1(11Z)/15:0/15:1(11Z)/24:1(11Z)) (PW009719)

Organism: Saccharomyces cerevisiae S288C
Source: YMDB

Reactions of these enzymes among the pathway's metabolites
1. PA(14:1(11Z)/15:0) + Hydrogen Ion + Cytidine triphosphate => Pyrophosphate + CDP-DG(14:1(11Z)/15:0); enzyme: Phosphatidate cytidylyltransferase (CDS1), Phosphatidate cytidylyltransferase, mitochondrial (TAM41)
2. CDP-DG(14:1(11Z)/15:0) + Glycerol 3-phosphate => PGP(16:0/16:0) + Hydrogen Ion + Cytidine monophosphate; enzyme: CDP-diacylglycerol--glycerol-3-phosphate 3-phosphatidyltransferase (PGS1)
3. PGP(16:0/16:0) + water => phosphate + PG(16:0/16:0); enzyme: Phosphatidylglycerophosphatase GEP4, mitochondrial (GEP4)
4. PG(16:0/16:0) + CDP-DG(15:1(11Z)/24:1(11Z)) => Cytidine monophosphate + Hydrogen Ion + CL(14:1(11Z)/15:0/15:1(11Z)/24:1(11Z)); enzyme: Cardiolipin synthase (CRD1)
5. CL(14:1(11Z)/15:0/15:1(11Z)/24:1(11Z)) => 1-MLCL(0:0/16:0/16:0/16:0); enzyme: Cld1p (N1P9W4)
6. 2-MLCL(16:0/16:0/16:0/0:0) => CL(14:1(11Z)/15:0/15:1(11Z)/24:1(11Z)); enzyme: Taz1p (N1NWI7)

Proteins
Probable 1-acyl-sn-glycerol-3-phosphate acyltransferase (SLC1, YDL052C, P33333); Glycerol-3-phosphate O-acyltransferase 1 (GPT1, YBL011W, P32784); Glycerol-3-phosphate O-acyltransferase 2 (GPT2, YKR067W, P36148); Lysophospholipid acyltransferase (ALE1, YOR175C, Q08548); CDP-diacylglycerol--glycerol-3-phosphate 3-phosphatidyltransferase (PGS1, YCL004W, P25578); Phosphatidate cytidylyltransferase (CDS1, YBR029C, P38221); Cardiolipin synthase (CRD1, YDL142C, Q07560); Lipase 5 (TGL5, YOR081C, Q12043); Lipase 4 (TGL4, YKR089C, P36165); Phosphatidylglycerophosphatase GEP4, mitochondrial (GEP4, YHR100C, P38812); Taz1p (N1NWI7); Cld1p (N1P9W4); Mitochondrial distribution and morphology protein 35 (MDM35, YKL053C-A, O60200); Mitochondrial distribution and morphology protein 10 (MDM10, YAL010C, P18409); Maintenance of mitochondrial morphology protein 1 (MMM1, YLL006W, P41800); Mitochondrial distribution and morphology protein 34 (MDM34, YGL219C, P53083); Phosphatidate cytidylyltransferase, mitochondrial (TAM41, YGR046W, P53230); Protein UPS1, mitochondrial (UPS1, YLR193C, Q05776); Lysophosphatidic acid:oleoyl-CoA acyltransferase 1 (LOA1, YPR139C, Q06508); Mitochondrial distribution and morphology protein 12 (MDM12, YOL009C, Q92328)

Metabolites
Coenzyme A; Glycerol 3-phosphate; Pyrophosphate; LPA(16:0/0:0); Cytidine triphosphate; Palmityl-CoA; Dihydroxyacetone phosphate; Cytidine monophosphate; NADPH; NADP; hexadec-2-enoyl-CoA; palmitoyl-CoA; hydron; water; phosphate; PA(16:0/16:1(9Z)); CL(14:1(11Z)/15:0/15:1(11Z)/24:1(11Z)); 1-MLCL(0:0/16:0/16:0/16:0); 2-MLCL(16:0/16:0/16:0/0:0); CDP-DG(14:1(11Z)/15:0); CDP-DG(15:1(11Z)/24:1(11Z)); PA(14:1(11Z)/15:0); PGP(16:0/16:0); PG(16:0/16:0); Glycerone phosphate